One subsystem of 2702.94 (emmamglass/Gardnerella_Pangenome), a genome-scale metabolic model of Gardnerella vaginalis: 5 reactions and 3 genes.
The model file names no subsystems; reactions are grouped by the subsystem or pathway that their identifiers have in BiGG, VMH, KEGG or MetaCyc, so a group may be only a fragment of its pathway.
The model names genes by KEGG entries, such as erm:EYR00_04730. These are probably homologs, not this organism's own genes.

reaction | equation | compartment | EC | gene rule | PMID
5-amino-6-(5-phosphoribitylamino)uracil phosphatase | 5-Amino-6--5-phosphoribitylaminouracil + H2O -> 4--1-D-Ribitylamino-5-aminouracil + Phosphate | cytosol | 3.1.3.-, 3.1.3.104 | erm:EYR00_04730 | -
FAD nucleotidohydrolase | FAD + H2O -> FMN + AMP + 2 H+ | cytosol | 3.6.1.18, 3.6.1.9 | - | -
ATP:riboflavin 5'-phosphotransferase | Riboflavin + ATP <-> FMN + ADP | cytosol | 2.7.1.26 | sbr:SY1_23010 or blo:BL1619 | -
ATP:FMN adenylyltransferase | ATP + FMN -> FAD + PPi | cytosol | 2.7.7.2 | sbr:SY1_23010 or blo:BL1619 | -
Fmn Hydrolase | H2O + FMN -> Phosphate + H+ + Riboflavin | cytosol | 3.1.3.-, 3.1.3.102, 3.1.3.2 | erm:EYR00_04730 | -

Subsystem: Riboflavin metabolism